Cholesterol metabolism in Staphylococcus aureus M2
Subsystem of AGORA2 Staphylococcus aureus M2, a genome-scale metabolic model of Staphylococcus aureus M2, version 2.01. It holds 6 reactions and 5 genes.

1. Dimethylallyltranstransferase, EC 2.5.1.1
   Dimethylallyl diphosphate + Isopentenyl diphosphate => Geranyl diphosphate + Diphosphate  (cytosol)
   Genes: unknown genes and C679_RS0110760

2. Geranyltranstransferase, EC 2.5.1.10
   Geranyl diphosphate + Isopentenyl diphosphate => Farnesyl diphosphate + Diphosphate  (cytosol)
   Genes: unknown genes and C679_RS0110760 and unknown gene

3. farnesyl-diphosphate:farnesyl-diphosphate farnesyltransferase (4,4-diapophytoene forming)
   2 Farnesyl diphosphate => Dehydrosqualene + 2 Diphosphate  (cytosol)
   Genes: C679_RS0107120

4. Farnesyltranstransferase, EC 2.5.1.29
   Farnesyl diphosphate + Isopentenyl diphosphate => 2-trans,6-trans,10-trans-geranylgeranyl diphosphate(3-) + Diphosphate  (cytosol)
   Genes: C679_RS0100990 or C679_RS0100980

5. Farnesyltranstransferase (Trans, Trans, Cis-Geranylgeranyl Diphosphate-Generating), EC 2.5.1.-
   Farnesyl diphosphate + Isopentenyl diphosphate => Diphosphate + trans,trans,cis-Geranylgeranyl diphosphate  (cytosol)
   Genes: C679_RS0103235

6. (R)-Mevalonate:NADP+ Oxidoreductase (Coa Acylating), EC 1.1.1.34
   Coenzyme A + (R)-mevalonate + 2 Nicotinamide adenine dinucleotide phosphate <=> 2 proton + Hydroxymethylglutaryl-CoA + 2 Nicotinamide adenine dinucleotide phosphate - reduced  (cytosol)

Genes: C679_RS0110760, C679_RS0107120, C679_RS0100990, C679_RS0100980, C679_RS0103235